Path2Models BMID000000141888: Steroid degradation
Organism: Acidimicrobium ferrooxidans (strain DSM 10331 / JCM 15462 / NBRC 103882 / ICP)
6 reactions and 1 gene.
The model assigns no subsystems; reactions are grouped by the KEGG pathway of their KEGG reaction, so a group may be only a fragment of its pathway. Arrows are two-way because the pipeline did not curate directions.

1. 4,5:9,10-diseco-3-hydroxy-5,9,17-trioxoandrosta-1(10),2-diene-4-oate hydrolase ( (2Z,4Z)-2-hydroxyhexa-2,4-dienoate-forming) (MNXR61251_i), EC 3.7.1.17
   H2O + 3-Hydroxy-5,9,17-trioxo-4,5:9,10-disecoandrosta-1(10),2-dien-4-oate <-> H(+) + 2-Hydroxy-cis-hex-2,4-dienoate + 9,17-dioxo-1,2,3,4,10,19-hexanorandrostan-5-oate  (intracellular)

2. 3,4-Dihydroxy-9,10-secoandrosta-1,3,5(10)-triene-9,17-dione:oxygen 4,5-oxidoreductase (decyclizing) (MNXR56775_i), EC 1.13.11.25
   H(+) + 3-Hydroxy-5,9,17-trioxo-4,5:9,10-disecoandrosta-1(10),2-dien-4-oate <-> 3,4-dihydroxy-9,10-secoandrosta-1,3,5(10)-triene-9,17-dione + dioxygen  (intracellular)

3. 3-hydroxy-9,10-secoandrosta-1,3,5(10)-triene-9,17-dione,FMNH2:oxygen oxidoreductase (MNXR61233_i), EC 1.14.14.12
   H(+) + H2O + 3,4-dihydroxy-9,10-secoandrosta-1,3,5(10)-triene-9,17-dione + flavin mononucleotide <-> FMNH2 + dioxygen + 3-hydroxy-9,10-secoandrosta-1,3,5(10)-triene-9,17-dione  (intracellular)

4. R09885 (MNXR19078_i)
   3-hydroxy-9,10-secoandrosta-1,3,5(10)-triene-9,17-dione <-> 9alpha-hydroxyandrosta-1,4-diene-3,17-dione  (intracellular)

5. androsta-1,4-diene-3,17-dione,NADH:oxygen oxidoreductase (9alpha-hydroxylating) (MNXR19062_i), EC 1.14.13.142
   H2O + 9alpha-hydroxyandrosta-1,4-diene-3,17-dione + NAD(+) <-> H(+) + NADH(2-) + androsta-1,4-diene-3,17-dione + dioxygen  (intracellular)
   Genes: MetaCyc_GHMR_949_MONOMER

6. androstenedione:acceptor Delta1-oxidoreductase (MNXR58216_i), EC 1.3.99.4
   androstenedione + an oxidized electron acceptor <-> AH2 + androsta-1,4-diene-3,17-dione  (intracellular)